EMBL GEMs Collinsella tanakaei YIT 12063: Amino acids and related molecules
Organism: Collinsella tanakaei YIT 12063
8 reactions and 6 genes.
The model file names no subsystems; reactions are grouped by the subsystem or pathway that their identifiers have in BiGG, VMH, KEGG or MetaCyc, so a group may be only a fragment of its pathway.

- Acetyl-CoA + H2O + 2,3,4,5-Tetrahydrodipicolinate => CoA + N Acetyl L 2 amino 6 oxopimelate in the cytosol. Tetrahydrodipicolinate acetyltransferase (EC 2.3.1.-, 2.3.1.89), encoded by dapD.
- L-Glutamate + N Acetyl L 2 amino 6 oxopimelate => 2-Oxoglutarate + N6 Acetyl LL 2 6 diaminopimelate in the cytosol. Acetyl L L diaminopimelate aminotransferase, encoded by HMPREF9452_RS09585.
- H2O + N6 Acetyl LL 2 6 diaminopimelate <=> LL-2,6-Diaminoheptanedioate + Acetate in the cytosol. N6 acetyl LL 2 6 diaminoheptanedioate amidohydrolase, no gene assigned.
- (R)-2,3-Dihydroxy-3-methylpentanoate => H2O + R 2 Oxo 3 methylpentanoate in the cytosol. Dihydroxy acid dehydratase  2 3 dihydroxy 3 methylpentanoate, encoded by ilvD.
- H2O + L-Isoleucine + NAD+ <=> H+ + NADH + Ammonium + R 2 Oxo 3 methylpentanoate in the cytosol. Isoleucine dehydrogenase (EC 1.4.1.20, 1.4.1.9), no gene assigned.
- L-Glutamine + 5-[(5-phospho-1-deoxyribulos-1-ylamino)methylideneamino]-1-(5-phosphoribosyl)imidazole-4-carboxamide => 5-Amino-1-(5-Phospho-D-ribosyl)imidazole-4-carboxamide + D-erythro-1-(Imidazol-4-yl)glycerol 3-phosphate + L-Glutamate + 2 H+ in the cytosol. Imidazole glycerol 3 phosphate synthase (EC 2.4.2.-, 4.1.3.-, 4.3.2.), encoded by hisF.
- N2-Acetyl-L-ornithine + L-Glutamate <=> N-Acetyl-L-glutamate + L Ornithine in the cytosol. Ornithine transacetylase (EC 2.3.1.35), encoded by argJ.
- H+ + H2O + 1-(5-Phosphoribosyl)-AMP => 1-(5-Phosphoribosyl)-5-[(5-phosphoribosylamino)methylideneamino]imidazole-4-carboxamide in the cytosol. Phosphoribosyl AMP cyclohydrolase (EC 3.5.4.19), encoded by hisE.